One subsystem of 39778.224 (emmamglass/PATHGENN), a genome-scale metabolic model of Veillonella dispar: 43 reactions and 49 genes.
The model file names no subsystems; reactions are grouped by the subsystem or pathway that their identifiers have in BiGG, VMH, KEGG or MetaCyc, so a group may be only a fragment of its pathway.
The model names genes by KEGG entries, such as vdn:NCTC11831_01573. These are probably homologs, not this organism's own genes.

- Nicotinate ribonucleotide + Dimethylbenzimidazole <=> Niacin + alpha-Ribazole 5'-phosphate + H+ in the cytosol. CobT (EC 2.4.2.21), encoded by vdn:NCTC11831_01573 or vdn:NCTC11831_01750 or vdn:NCTC11831_01572 or vdn:NCTC11831_01764.
- H2O + alpha-Ribazole 5'-phosphate => alpha-Ribazole + Phosphate in the cytosol. alpha-ribazole 5-phosphate phosphatase (EC 3.1.3.73), encoded by thep:DYI95_010310.
- alpha-Ribazole + Adenosylcobinamide-GDP <=> H+ + GMP + Calomide in the cytosol. Cobs (EC 2.7.8.26), encoded by vdn:NCTC11831_01038.
- Cbl + ATP <=> Calomide + Triphosphate in the cytosol. Atp:Cob(I)Alamin Co-Beta-Adenosyltransferase (EC 2.5.1.17), encoded by vdn:NCTC11831_02002 or tto:Thethe_02117 or vdn:NCTC11831_01043 or vdn:NCTC11831_00763.
- Cobinamide + ATP <=> Triphosphate + Adenosyl cobinamide in the cytosol. ATP:cobinamide Cobeta-adenosyltransferase (EC 2.5.1.17), encoded by vdn:NCTC11831_02002 or tto:Thethe_02117 or vdn:NCTC11831_01043 or vdn:NCTC11831_00763.
- Cob(I)yrinate diamide + ATP <=> Adenosyl cobyrinate diamide + Triphosphate in the cytosol. ATP:cob(I)yrinic acid-a,c-diamide Cobeta-adenosyltransferase (EC 2.5.1.17), encoded by vdn:NCTC11831_02002 or tto:Thethe_02117 or vdn:NCTC11831_01043 or vdn:NCTC11831_00763.
- 4 H2O + 4 ATP + 4 L-Glutamine + Adenosyl cobyrinate diamide <=> Adenosylcobyric acid + 4 ADP + 4 Phosphate + 4 L-Glutamate + 4 H+ in the cytosol. adenosylcobyric acid synthase (glutamine-hydrolysing) (EC 6.3.5.10), encoded by vdn:NCTC11831_01040.
- Cobyrinate + 2 H2O + 2 ATP + 2 L-Glutamine <=> Cob(II)yrinate diamide + 2 ADP + 2 Phosphate + 2 L-Glutamate + 2 H+ in the cytosol. Cobyrinate:L-Glutamine Amido-Ligase (Adp-Forming) (EC 6.3.5.11), encoded by vdn:NCTC11831_00762.
- Hydrogenobyrinate + 2 H2O + 2 ATP + 2 L-Glutamine <=> Hydrogenobyrinate diamide + 2 ADP + 2 Phosphate + 2 L-Glutamate + 2 H+ in the cytosol. rxn06887 (EC 6.3.5.9), encoded by vdn:NCTC11831_00762.
- Adenosylcobyric acid + ATP + (R)-1-Aminopropan-2-yl phosphate <=> ADP + Phosphate + H+ + Adenosyl cobinamide phosphate in the cytosol. Adenosylcobinamide-Phosphate Synthase (EC 6.3.1.10), encoded by vdn:NCTC11831_01039.
- GTP + Adenosyl cobinamide <=> GDP + H+ + Adenosyl cobinamide phosphate in the cytosol. rxn04413 (EC 2.7.1.156), encoded by vdn:NCTC11831_01041.
- GTP + Adenosyl cobinamide phosphate <=> Adenosylcobinamide-GDP + PPi in the cytosol. Adenosyl cobinamide phosphate guanyltransferase (EC 2.7.7.62), encoded by vdn:NCTC11831_01041.
- ATP + Adenosyl cobinamide <=> ADP + Adenosyl cobinamide phosphate + H+ in the cytosol. Adenosyl cobinamide kinase (EC 2.7.1.156), encoded by vdn:NCTC11831_01041.
- 1-Aminopropan-2-ol + ATP + Adenosylcobyric acid <=> ADP + Phosphate + H+ + Adenosyl cobinamide in the cytosol. adenosylcobyric acid:(R)-1-aminopropan-2-ol ligase (ADP-forming) (EC 6.3.1.10), encoded by vdn:NCTC11831_01039.
- 1-Aminopropan-2-ol + Adenosylcobyric acid <=> H2O + Adenosyl cobinamide in the cytosol. adenosylcobinamide amidohydrolase (EC 3.5.1.90), encoded by dho:Dia5BBH33_05930.
- Precorrin 3B + S-Adenosyl-L-methionine <=> Precorrin 4 + S-Adenosyl-homocysteine + 2 H+ in the cytosol. S-Adenosyl-L-methionine:precorrin-3B C17-methyltransferase (EC 2.1.1.131), encoded by vdn:NCTC11831_00752.
- Cobalt-precorrin 3 + S-Adenosyl-L-methionine <=> Cobalt-precorrin 4 + S-Adenosyl-homocysteine + H+ in the cytosol. precorrin-3B C17-methyltransferase (EC 2.1.1.131), encoded by vdn:NCTC11831_00752.
- Precorrin 2 + S-Adenosyl-L-methionine <=> Precorrin 3A + S-Adenosyl-homocysteine + H+ in the cytosol. S-Adenosyl-L-methionine:precorrin-4 C20-methyltransferase (EC 2.1.1.130), encoded by vdn:NCTC11831_00761.
- S-Adenosyl-L-methionine + Cobalt-precorrin 2 <=> Cobalt-factor III + S-Adenosyl-homocysteine + H+ in the cytosol. S-adenosyl-L-methionine:cobalt-factor-II C20-methyltransferase (EC 2.1.1.151), encoded by vdn:NCTC11831_00761.
- 2 S-Adenosyl-L-methionine + UroporphyrinogenIII <=> 2 S-Adenosyl-homocysteine + H+ + Precorrin 2 in the cytosol. Uroporphyrinogen Methyltransferase (EC 2.1.1.107), encoded by vdn:NCTC11831_01530 or pma:Pro_1858.
- S-Adenosyl-L-methionine + Precorrin 4 <=> Precorrin 5 + S-Adenosyl-homocysteine + H+ in the cytosol. S-adenosyl-L-methionine:precorrin-4 C11 methyltransferase (EC 2.1.1.133), encoded by vdn:NCTC11831_00750.
- S-Adenosyl-L-methionine + Cobalt-precorrin 4 <=> S-Adenosyl-homocysteine + Cobalt-precorrin 5 in the cytosol. Precorrin-4 C11-Methyltransferase (EC 2.1.1.133), encoded by vdn:NCTC11831_00750.
- S-Adenosyl-L-methionine + Cobalt-precorrin 5B <=> Cobalt-precorrin 6 + S-Adenosyl-homocysteine + H+ in the cytosol. S-Adenosyl-L-Methionine:Cobalt-Precorrin-5B (C1)-Methyltransferase (EC 2.1.1.195), encoded by vdn:NCTC11831_00747 or fpa:FPR_29210 or pth:PTH_0951.
- NADPH + 2 H+ + Cobalt-precorrin 6 <=> Cobalt-precorrin 6B + NADP in the cytosol. precorrin-6A reductase (EC 1.3.1.54), encoded by vdn:NCTC11831_00753.
- Cobalt-precorrin 5 + H2O <=> Cobalt-precorrin 5B + H+ + Acetaldehyde in the cytosol. Cobalt-Precorrin5A Hydrolase (EC 3.7.1.12), encoded by vdn:NCTC11831_00751.
- NAD + Precorrin 2 <=> NADH + 2 H+ + Sirohydrochlorin in the cytosol. S-Adenosyl-L-methionine:uroporphyrin-III C-methyltransferase (EC 1.3.1.76), encoded by vdn:NCTC11831_01533.
- Co2+ + Sirohydrochlorin <=> Cobalt-precorrin 2 + 2 H+ in the cytosol. Anaerobic Cobalt Chelatase (EC 4.99.1.3), encoded by vdn:NCTC11831_00760 or vdn:NCTC11831_00758 or vbc:C5Q97_14600 or vdn:NCTC11831_00759 or kal:KALB_1452.
- Sirohydrochlorin + Fe2+ <=> Siroheme + 2 H+ in the cytosol. Sirohydrochlorin Ferrochelatase (EC 4.99.1.4), encoded by vdn:NCTC11831_01533.
- Cobalt-precorrin 8 <=> H+ + Cobyrinate in the cytosol. precorrin-8X methylmutase (EC 5.4.1.2, 5.4.99.60), encoded by vat:B7L28_05645 or nsp:BMF81_01282.
- Precorrin 8 + 3 H+ <=> Hydrogenobyrinate in the cytosol. Precorrin 8X 11,12-methylmutase (EC 5.4.1.2, 5.4.99.61), encoded by vat:B7L28_05645 or nsp:BMF81_01282.
- ATP + L-Threonine <=> ADP + H+ + L-Threonine phosphate in the cytosol. threonine-phosphate synthase (EC 2.7.1.-, 2.7.1.177), encoded by vdn:NCTC11831_01037.
- L-Threonine phosphate + H+ => (R)-1-Aminopropan-2-yl phosphate + CO2 in the cytosol. L-threonine-O-3-phosphate carboxy-lyase (EC 4.1.1.81), encoded by vdn:NCTC11831_01036.
- L-Glutamate1-semialdehyde <=> 5-Aminolevulinate in the cytosol. (S)-4-Amino-5-oxopentanoate 4,5-aminomutase (EC 5.4.3.8), encoded by vdn:NCTC11831_01528.
- 2 5-Aminolevulinate => 2 H2O + H+ + Porphobilinogen in the cytosol. 5-Aminolevulinate hydro-lyase(adding 5-aminolevulinate and (EC 4.2.1.24), encoded by vdn:NCTC11831_01529.
- 4 Porphobilinogen + H2O => Hydroxymethylbilane + 4 NH3 in the cytosol. (4-[2-carboxyethyl]-3-[carboxymethyl]pyrrol-2-yl)methyltransferase (hydrolysing) (EC 2.5.1.61, 4.3.1.8), encoded by vdn:NCTC11831_01531.
- Hydroxymethylbilane <=> UroporphyrinogenIII + H2O in the cytosol. Hydroxymethylbilane hydro-lyase(cyclizing) (EC 4.2.1.75), encoded by vdn:NCTC11831_01530.
- 4 H+ + UroporphyrinogenIII => 4 CO2 + CoproporphyrinogenIII in the cytosol. Uroporphyrinogen Iii Decarboxylase (EC 4.1.1.37), encoded by vdn:NCTC11831_00203.
- 2 S-Adenosyl-L-methionine + CoproporphyrinogenIII <=> 2 L-Methionine + ProtoporphyrinogenIX + 2 5'-Deoxyadenosine + 2 CO2 in the cytosol. Coproporphyrinogen-Iii:S-Adenosyl-L-Methionine Oxidoreductase(Decarboxylating) (EC 1.3.98.3, 1.3.99.22), encoded by cazo:G3A45_02800 or bwh:A9C19_05950 or vdn:NCTC11831_01068 or vdn:NCTC11831_00667 or cbal:M667_07225 or cad:Curi_c18310.
- 3 O2 + 2 ProtoporphyrinogenIX <=> 2 Protoporphyrin + 6 H2O in the cytosol. Protoporphyrinogen Oxidase (Ppox) (EC 1.3.3.4), encoded by vdn:NCTC11831_00205.
- Fe2+ + Protoporphyrin <=> Heme + 2 H+ in the cytosol. FCLT (EC 4.99.1.1), encoded by vdn:NCTC11831_00204 or aji:C0Z10_02090.
- Mg + H2O + ATP + Protoporphyrin <=> Mg-protoporphyrin IX + ADP + Phosphate + 3 H+ in the cytosol. Magnesium-protoporphyrin IX chelatase (EC 6.6.1.1), encoded by abri:DFR85_08545.
- UroporphyrinogenI + 4 H+ => CoproporphyrinogenI + 4 CO2 in the cytosol. RXN-10642 (EC 4.1.1.37), encoded by vdn:NCTC11831_00203.
- Precorrin 6B + NADP <=> Precorrin 6A + NADPH + H+ in the cytosol. precorrin-6Y:NADP+ oxidoreductase (EC 1.3.1.54), encoded by vdn:NCTC11831_00753.

Genes: vdn:NCTC11831_01041, cazo:G3A45_02800, bwh:A9C19_05950, vdn:NCTC11831_01068, vdn:NCTC11831_00667, cbal:M667_07225, cad:Curi_c18310, vdn:NCTC11831_00205, vdn:NCTC11831_00204, aji:C0Z10_02090, vdn:NCTC11831_01573, vdn:NCTC11831_01750, vdn:NCTC11831_01572, vdn:NCTC11831_01764, vdn:NCTC11831_01036, vdn:NCTC11831_00762, vdn:NCTC11831_00760, vdn:NCTC11831_00758, vbc:C5Q97_14600, vdn:NCTC11831_00759, kal:KALB_1452, vdn:NCTC11831_00752, vdn:NCTC11831_00751, vdn:NCTC11831_00761, vdn:NCTC11831_01533, vdn:NCTC11831_02002, tto:Thethe_02117, vdn:NCTC11831_01043, vdn:NCTC11831_00763, vdn:NCTC11831_01531, vdn:NCTC11831_01038, vdn:NCTC11831_01529, vat:B7L28_05645, nsp:BMF81_01282, abri:DFR85_08545, vdn:NCTC11831_01037, vdn:NCTC11831_01530, pma:Pro_1858, vdn:NCTC11831_00750, thep:DYI95_010310, vdn:NCTC11831_01528, vdn:NCTC11831_00747, fpa:FPR_29210, pth:PTH_0951, vdn:NCTC11831_01039, vdn:NCTC11831_00203, dho:Dia5BBH33_05930, vdn:NCTC11831_01040, vdn:NCTC11831_00753

Subsystem: Porphyrin and chlorophyll metabolism